Cardiolipin Biosynthesis CL(14:0/18:4(6Z,9Z,12Z,15Z)/18:1(9Z)/16:0) (SMP0201340, PW203033)

Organism: Homo sapiens
Category: Metabolite Pathway / Metabolic

Description:
Cardiolipin (CL) is an important component of the inner mitochondrial membrane where it constitutes about 20% of the total lipid composition. It is essential for the optimal function of numerous enzymes that are involved in mitochondrial energy metabolism (Wikipedia). Cardiolipin biosynthesis occurs mainly in the mitochondria, but there also exists an alternative synthesis route for CDP-diacylglycerol that takes place in the endoplasmic reticulum. This second route may supplement this pathway. All membrane-localized enzymes are coloured dark green in the image. First, dihydroxyacetone phosphate (or glycerone phosphate) from glycolysis is used by the cytosolic enzyme glycerol-3-phosphate dehydrogenase [NAD(+)] to synthesize sn-glycerol 3-phosphate. Second, the mitochondrial outer membrane enzyme glycerol-3-phosphate acyltransferase esterifies an acyl-group to the sn-1 position of sn-glycerol 3-phosphate to form 1-acyl-sn-glycerol 3-phosphate (lysophosphatidic acid or LPA). Third, the enzyme 1-acyl-sn-glycerol-3-phosphate acyltransferase converts LPA into phosphatidic acid (PA or 1,2-diacyl-sn-glycerol 3-phosphate) by esterifying an acyl-group to the sn-2 position of the glycerol backbone. PA is then transferred to the inner mitochondrial membrane to continue cardiolipin synthesis. Fourth, magnesium-dependent phosphatidate cytidylyltransferase catalyzes the conversion of PA into CDP-diacylglycerol. Fifth, CDP-diacylglycerol--glycerol-3-phosphate 3-phosphatidyltransferase synthesizes phosphatidylglycerophosphate (PGP). Sixth, phosphatidylglycerophosphatase and protein-tyrosine phosphatase dephosphorylates PGP to form phosphatidylglycerol (PG). Last, cardiolipin synthase catalyzes the synthesis of cardiolipin by transferring a phosphatidyl group from a second CDP-diacylglycerol to PG. It requires a divalent metal cation cofactor.

Proteins:
Glycerol-3-phosphate dehydrogenase [NAD(+)], cytoplasmic (GPD1, P21695); 1-Acyl-sn-glycerol-3-phosphate acyltransferase epsilon (AGPAT5, Q9NUQ2); Phosphatidate cytidylyltransferase 2 (CDS2, O95674); CDP-diacylglycerol--glycerol-3-phosphate 3-phosphatidyltransferase, mitochondrial (PGS1, Q32NB8); Phosphatidylglycerophosphatase and protein-tyrosine phosphatase 1 (PTPMT1, Q8WUK0); Cardiolipin synthase (CRLS1, Q9UJA2); Glycerol-3-phosphate acyltransferase

Genes in the diagram:
GPAM

Metabolites:
CDP-DG(18:1(9Z)/16:0); Coenzyme A; Cytidine monophosphate; Cytidine triphosphate; Dihydroxyacetone phosphate; Glycerol 3-phosphate; Hydrogen Ion; LysoPA(14:0/0:0); NAD; NADH; PA(14:0/18:4(6Z,9Z,12Z,15Z)); PG(16:0/16:0); Phosphate; Pyrophosphate; Stearidonoyl-CoA; Tetradecanoyl-CoA ; Water

Reactions among these elements:
1. Dihydroxyacetone phosphate + NADH => Glycerol 3-phosphate + NAD; enzyme: Glycerol-3-phosphate dehydrogenase [NAD(+)], cytoplasmic (GPD1)
2. Tetradecanoyl-CoA  + Glycerol 3-phosphate => Coenzyme A + LysoPA(14:0/0:0); enzyme: Glycerol-3-phosphate acyltransferase (GPAM), glycerol-3-phosphate acyltransferase
3. LysoPA(14:0/0:0) + Stearidonoyl-CoA => Coenzyme A + PA(14:0/18:4(6Z,9Z,12Z,15Z)); enzyme: 1-Acyl-sn-glycerol-3-phosphate acyltransferase epsilon

References:
PMID 16678169, PMID 21173190, PMID 22409430, PMID 18238778, PMID 16460752, PMID 24549054, PMID 7772607, PMID 14702039, PMID 17974005